Arginine and proline metabolism in an organism or community that the file does not name
Subsystem of C_perfringens_S107 (behzadk/ParaGEM), a genome-scale metabolic model of an organism or community that the file does not name. It holds 20 reactions and 17 genes.
The model file names no subsystems; reactions are grouped by the subsystem or pathway that their identifiers have in BiGG, VMH, KEGG or MetaCyc, so a group may be only a fragment of its pathway.

1. Adenosylmethionine decarboxylase (ADMDC), EC 4.1.1.50
   S-Adenosyl-L-methionine + H+ -> S-Adenosylmethioninamine + CO2  (cytosol)
   Genes: ABG84466_1

2. Spermidine synthase (SPMS), EC 2.5.1.16
   S-Adenosylmethioninamine + Putrescine -> 5-Methylthioadenosine + H+ + Spermidine  (cytosol)
   Genes: ABG83476_1

3. Methylthioadenosine nucleosidase (MTAN), EC 3.2.2.9
   5-Methylthioadenosine + H2O -> 5-Methylthio-D-ribose + Adenine  (cytosol)
   Genes: ABG82399_1 or ABG83615_1

4. Carbamoyl-phosphate synthase (glutamine-hydrolysing) (CBPS), EC 6.3.5.5
   2 ATP + L-Glutamine + H2O + Bicarbonate -> 2 ADP + Carbamoyl phosphate + L-Glutamate + 2 H+ + Phosphate  (cytosol)
   Genes: ABG83312_1 and ABG84100_1

5. Ornithine carbamoyltransferase (OCBT), EC 2.1.3.3
   Carbamoyl phosphate + Ornithine <-> L-Citrulline + H+ + Phosphate  (cytosol)
   Genes: ABG84847_1

6. Argininosuccinate synthase (ARGSS), EC 6.3.4.5
   L-Aspartate + ATP + L-Citrulline -> AMP + N(omega)-(L-Arginino)succinate + H+ + Diphosphate  (cytosol)
   Genes: ABG83150_1

7. Argininosuccinate lyase (ARGSL), EC 4.3.2.1
   N(omega)-(L-Arginino)succinate <-> L-Arginine + Fumarate  (cytosol)
   Genes: ABG82434_1

8. Arginine decarboxylase (ARGDC), EC 4.1.1.19
   L-Arginine + H+ -> Agmatine + CO2  (cytosol)
   Genes: ABG82459_1 or ABG83646_2

9. Agmatinase (AGMT), EC 3.5.3.11
   Agmatine + H2O -> Putrescine + Urea  (cytosol)
   Genes: ABG82607_1

10. Putrescine Transaminase (PTRCTA), EC 2.6.1.82
   2-Oxoglutarate + Putrescine -> 4-Aminobutanal + L-Glutamate  (cytosol)

11. Aminobutyraldehyde dehydrogenase (ABUTD), EC 1.2.1.3
   4-Aminobutanal + H2O + Nicotinamide adenine dinucleotide -> 4-Aminobutanoate + 2 H+ + Nicotinamide adenine dinucleotide - reduced  (cytosol)
   Genes: ABG83626_1

12. 4-aminobutyrate transaminase (ABTA), EC 2.6.1.19
   4-Aminobutanoate + 2-Oxoglutarate -> L-Glutamate + Succinic semialdehyde  (cytosol)

13. Glutamate 5-kinase (GLU5K), EC 2.7.2.11
   ATP + L-Glutamate -> ADP + L-Glutamate 5-phosphate  (cytosol)
   Genes: ABG83237_1

14. Glutamate-5-semialdehyde dehydrogenase (G5SD), EC 1.2.1.41
   L-Glutamate 5-phosphate + H+ + Nicotinamide adenine dinucleotide phosphate - reduced -> L-Glutamate 5-semialdehyde + Nicotinamide adenine dinucleotide phosphate + Phosphate  (cytosol)
   Genes: ABG83893_1

15. L-glutamate 5-semialdehyde dehydratase (spontaneous) (G5SADs)
   L-Glutamate 5-semialdehyde -> 1-Pyrroline-5-carboxylate + H+ + H2O  (cytosol)
   Genes: none (spontaneous)

16. Pyrroline-5-carboxylate reductase (P5CR), EC 1.5.1.2
   1-Pyrroline-5-carboxylate + 2 H+ + Nicotinamide adenine dinucleotide phosphate - reduced -> Nicotinamide adenine dinucleotide phosphate + L-Proline  (cytosol)
   Genes: ABG83411_1

17. Pyrroline-5-carboxylate reductase(nadh) (P5CRx), EC 1.5.99.8
   1-Pyrroline-5-carboxylate + 2 H+ + Nicotinamide adenine dinucleotide - reduced -> Nicotinamide adenine dinucleotide + L-Proline  (cytosol)
   Genes: ABG83411_1

18. Succinate-semialdehyde dehydrogenase (NAD) (SSALx), EC 1.2.1.24
   H2O + Nicotinamide adenine dinucleotide + Succinic semialdehyde -> 2 H+ + Nicotinamide adenine dinucleotide - reduced + Succinate  (cytosol)
   Genes: ABG83154_1

19. Succinate-semialdehyde dehydrogenase (NADP) (SSALy), EC 1.2.1.79
   H2O + Nicotinamide adenine dinucleotide phosphate + Succinic semialdehyde -> 2 H+ + Nicotinamide adenine dinucleotide phosphate - reduced + Succinate  (cytosol)
   Genes: ABG83154_1

20. Ornithine Decarboxylase (ORNDC), EC 4.1.1.17
   H+ + Ornithine -> CO2 + Putrescine  (cytosol)
   Genes: ABG82459_1 or ABG83646_2